A KEGG organism pathway
Organism: Pelagibacterium halotolerans (Prokaryotes > Bacteria > Alphaproteobacteria > Pelagibacterium) (part 3 of 7)
Derived from the reference map by orthology, which does not show that the pathway is active here.

## Reaction sequence 42 (genes listed for only part of it)
4. 3-Oxopalmitoyl-CoA <=> Tetradecanoyl-CoA + Acetyl-CoA. Reaction R03991. No gene is listed for this step.
5. Tetradecanoyl-CoA <=> trans-Tetradec-2-enoyl-CoA. Tetradecanoyl-CoA + FAD <=> trans-Tetradec-2-enoyl-CoA + FADH2 (R03990, EC 1.3.99.-). Catalysed by acyl-CoA dehydrogenase: KKY_2526.
6. trans-Tetradec-2-enoyl-CoA <=> (S)-3-Hydroxytetradecanoyl-CoA. (S)-3-Hydroxytetradecanoyl-CoA <=> trans-Tetradec-2-enoyl-CoA + H2O (R04740, EC 4.2.1.17). Catalysed by 3-hydroxyacyl-CoA dehydrogenase / enoyl-CoA hydratase / 3-hydroxybutyryl-CoA epimerase: KKY_2525.
7. (S)-3-Hydroxytetradecanoyl-CoA <=> 3-Oxotetradecanoyl-CoA. (S)-3-Hydroxytetradecanoyl-CoA + NAD+ <=> 3-Oxotetradecanoyl-CoA + NADH (R04739, EC 1.1.1.35). Catalysed by 3-hydroxyacyl-CoA dehydrogenase / enoyl-CoA hydratase / 3-hydroxybutyryl-CoA epimerase: KKY_2525.
8. 3-Oxotetradecanoyl-CoA <=> Lauroyl-CoA + Acetyl-CoA. Reaction R03858. No gene is listed for this step.
9. Lauroyl-CoA <=> 2-trans-Dodecenoyl-CoA. Lauroyl-CoA + FAD <=> 2-trans-Dodecenoyl-CoA + FADH2 (R03857, EC 1.3.99.-). Catalysed by acyl-CoA dehydrogenase: KKY_2526.
10. 2-trans-Dodecenoyl-CoA <=> (S)-3-Hydroxydodecanoyl-CoA. (S)-3-Hydroxydodecanoyl-CoA <=> 2-trans-Dodecenoyl-CoA + H2O (R04170, EC 4.2.1.17). Catalysed by 3-hydroxyacyl-CoA dehydrogenase / enoyl-CoA hydratase / 3-hydroxybutyryl-CoA epimerase: KKY_2525.
11. (S)-3-Hydroxydodecanoyl-CoA <=> 3-Oxododecanoyl-CoA. (S)-3-Hydroxydodecanoyl-CoA + NAD+ <=> 3-Oxododecanoyl-CoA + NADH + H+ (R04741, EC 1.1.1.35). Catalysed by 3-hydroxyacyl-CoA dehydrogenase / enoyl-CoA hydratase / 3-hydroxybutyryl-CoA epimerase: KKY_2525.
12. 3-Oxododecanoyl-CoA <=> Decanoyl-CoA + Acetyl-CoA. Reaction R04742. No gene is listed for this step.
13. Decanoyl-CoA <=> trans-Dec-2-enoyl-CoA. Decanoyl-CoA + FAD <=> trans-Dec-2-enoyl-CoA + FADH2 (R04754, EC 1.3.99.-). Catalysed by acyl-CoA dehydrogenase: KKY_2526.
14. trans-Dec-2-enoyl-CoA <=> (S)-Hydroxydecanoyl-CoA. (S)-Hydroxydecanoyl-CoA <=> trans-Dec-2-enoyl-CoA + H2O (R04744, EC 4.2.1.17). Catalysed by 3-hydroxyacyl-CoA dehydrogenase / enoyl-CoA hydratase / 3-hydroxybutyryl-CoA epimerase: KKY_2525.
15. (S)-Hydroxydecanoyl-CoA <=> 3-Oxodecanoyl-CoA. Reaction R04743. No gene is listed for this step.
16. 3-Oxodecanoyl-CoA <=> Octanoyl-CoA + Acetyl-CoA. Reaction R03778. No gene is listed for this step.
17. Octanoyl-CoA <=> trans-Oct-2-enoyl-CoA. Octanoyl-CoA + FAD <=> trans-Oct-2-enoyl-CoA + FADH2 (R03777, EC 1.3.99.-). Catalysed by acyl-CoA dehydrogenase: KKY_2526.
18. trans-Oct-2-enoyl-CoA <=> (S)-3-Hydroxyoctanoyl-CoA. (S)-3-Hydroxyoctanoyl-CoA <=> trans-Oct-2-enoyl-CoA + H2O (R04746, EC 4.2.1.17). Catalysed by 3-hydroxyacyl-CoA dehydrogenase / enoyl-CoA hydratase / 3-hydroxybutyryl-CoA epimerase: KKY_2525.
19. (S)-3-Hydroxyoctanoyl-CoA <=> 3-Oxooctanoyl-CoA. (S)-3-Hydroxyoctanoyl-CoA + NAD+ <=> 3-Oxooctanoyl-CoA + NADH + H+ (R04745, EC 1.1.1.35). Catalysed by 3-hydroxyacyl-CoA dehydrogenase / enoyl-CoA hydratase / 3-hydroxybutyryl-CoA epimerase: KKY_2525.
20. 3-Oxooctanoyl-CoA <=> Hexanoyl-CoA + Acetyl-CoA. Reaction R04747. No gene is listed for this step.
21. Hexanoyl-CoA <=> trans-Hex-2-enoyl-CoA. Hexanoyl-CoA + FAD <=> trans-Hex-2-enoyl-CoA + FADH2 (R04751, EC 1.3.99.-). Catalysed by acyl-CoA dehydrogenase: KKY_2526.
22. trans-Hex-2-enoyl-CoA <=> (S)-Hydroxyhexanoyl-CoA. (S)-Hydroxyhexanoyl-CoA <=> trans-Hex-2-enoyl-CoA + H2O (R04749, EC 4.2.1.17). Catalysed by 3-hydroxyacyl-CoA dehydrogenase / enoyl-CoA hydratase / 3-hydroxybutyryl-CoA epimerase: KKY_2525.
23. (S)-Hydroxyhexanoyl-CoA <=> 3-Oxohexanoyl-CoA. (S)-Hydroxyhexanoyl-CoA + NAD+ <=> 3-Oxohexanoyl-CoA + NADH + H+ (R04748, EC 1.1.1.35). Catalysed by 3-hydroxyacyl-CoA dehydrogenase / enoyl-CoA hydratase / 3-hydroxybutyryl-CoA epimerase: KKY_2525.
24. 3-Oxohexanoyl-CoA <=> Butanoyl-CoA + Acetyl-CoA. Acetyl-CoA + Butanoyl-CoA <=> CoA + 3-Oxohexanoyl-CoA (R01177, EC 2.3.1.9). Catalysed by acetyl-CoA C-acetyltransferase: KKY_2317, KKY_2324, KKY_2524.
25. Butanoyl-CoA <=> Crotonoyl-CoA. Butanoyl-CoA + FAD <=> FADH2 + Crotonoyl-CoA (R01175, EC 1.3.99.-). Catalysed by acyl-CoA dehydrogenase: KKY_2526.
26. Crotonoyl-CoA <=> (S)-3-Hydroxybutanoyl-CoA. (S)-3-Hydroxybutanoyl-CoA <=> Crotonoyl-CoA + H2O (R03026, EC 4.2.1.150, 4.2.1.17). Catalysed by short-chain-enoyl-CoA hydratase: KKY_2680; 3-hydroxyacyl-CoA dehydrogenase / enoyl-CoA hydratase / 3-hydroxybutyryl-CoA epimerase: KKY_2525.
27. (S)-3-Hydroxybutanoyl-CoA <=> Acetoacetyl-CoA. (S)-3-Hydroxybutanoyl-CoA + NAD+ <=> Acetoacetyl-CoA + NADH + H+ (R01975, EC 1.1.1.35). Catalysed by 3-hydroxyacyl-CoA dehydrogenase / enoyl-CoA hydratase / 3-hydroxybutyryl-CoA epimerase: KKY_2525.
28. Acetoacetyl-CoA <=> Acetyl-CoA. 2 Acetyl-CoA <=> CoA + Acetoacetyl-CoA (R00238, EC 2.3.1.9). Catalysed by acetyl-CoA C-acetyltransferase: KKY_2317, KKY_2324, KKY_2524.

## Reaction sequence 43 (genes listed for only part of it)
1. CO2 + D-Ribulose 1,5-bisphosphate <=> 3-Phospho-D-glycerate. Reaction R00024. No gene is listed for this step.
2. 3-Phospho-D-glycerate <=> 3-Phospho-D-glyceroyl phosphate. Reaction R01512 (KKY_2471), as in step 4 of reaction sequence 9.
3. 3-Phospho-D-glyceroyl phosphate <=> D-Glyceraldehyde 3-phosphate. Reaction R01061 (KKY_2470), as in step 5 of reaction sequence 9.
4. D-Glyceraldehyde 3-phosphate <=> Glycerone phosphate. Reaction R01015 (KKY_1376), as in step 6 of reaction sequence 9.
5. D-Glyceraldehyde 3-phosphate + Glycerone phosphate <=> D-Fructose 1,6-bisphosphate. Reaction R01068 (KKY_2475), as in step 7 of reaction sequence 9.
6. D-Fructose 1,6-bisphosphate <=> D-Fructose 6-phosphate. Reaction R00762 (KKY_1691, KKY_1162), as in step 8 of reaction sequence 9.
7. D-Fructose 6-phosphate + D-Glyceraldehyde 3-phosphate <=> D-Erythrose 4-phosphate + D-Xylulose 5-phosphate. Reaction R01067 (KKY_2469), as in step 8 of reaction sequence 3.
8. D-Erythrose 4-phosphate + Glycerone phosphate <=> Sedoheptulose 1,7-bisphosphate. Sedoheptulose 1,7-bisphosphate <=> Glycerone phosphate + D-Erythrose 4-phosphate (R01829, EC 4.1.2.13). Catalysed by fructose-bisphosphate aldolase, class I: KKY_2475.
9. From the product of step 7: D-Erythrose 4-phosphate + D-Fructose 6-phosphate <=> Sedoheptulose 7-phosphate + D-Glyceraldehyde 3-phosphate. Reaction R08575 (KKY_430), as in step 7 of reaction sequence 3.
10. From the product of step 8: Sedoheptulose 1,7-bisphosphate <=> Sedoheptulose 7-phosphate. Sedoheptulose 1,7-bisphosphate + H2O <=> Sedoheptulose 7-phosphate + Orthophosphate (R01845, EC 3.1.3.11, 3.1.3.37). Catalysed by fructose-1,6-bisphosphatase II / sedoheptulose-1,7-bisphosphatase: KKY_1162.
11. Sedoheptulose 7-phosphate + D-Glyceraldehyde 3-phosphate <=> D-Ribose 5-phosphate + D-Xylulose 5-phosphate. Reaction R01641 (KKY_2469), as in step 6 of reaction sequence 3.
12. D-Ribose 5-phosphate <=> D-Ribulose 5-phosphate. Reaction R01056 (KKY_875, KKY_2666), as in step 5 of reaction sequence 3.
13. From the product of step 11: D-Xylulose 5-phosphate <=> D-Ribulose 5-phosphate. Reaction R01529 (KKY_1810), as in step 4 of reaction sequence 3.
14. D-Ribulose 5-phosphate <=> D-Ribulose 1,5-bisphosphate. Reaction R01523. No gene is listed for this step.

## Reaction sequence 44 (genes listed for only part of it)
1. Uroporphyrinogen III <=> Precorrin 2. Reaction R03194 (KKY_1897, KKY_2326, KKY_3942), as in step 1 of reaction sequence 7.
2. Precorrin 2 <=> Sirohydrochlorin. Precorrin 2 + NAD+ <=> Sirohydrochlorin + NADH + H+ (R03947, EC 1.3.1.76). Catalysed by uroporphyrin-III C-methyltransferase / precorrin-2 dehydrogenase / sirohydrochlorin ferrochelatase: KKY_1897, KKY_2326.
3. Sirohydrochlorin <=> Cobalt-sirohydrochlorin. Reaction R05807. No gene is listed for this step.
4. Cobalt-sirohydrochlorin <=> Cobalt-factor III. Cobalt-sirohydrochlorin + S-Adenosyl-L-methionine <=> Cobalt-factor III + S-Adenosyl-L-homocysteine (R05808, EC 2.1.1.151). Catalysed by precorrin-2/cobalt-factor-2 C20-methyltransferase: KKY_927.
5. Cobalt-factor III <=> Cobalt-precorrin 4. S-Adenosyl-L-methionine + Cobalt-factor III + Reduced acceptor <=> S-Adenosyl-L-homocysteine + Cobalt-precorrin 4 + Acceptor (R11580, EC 2.1.1.272). Catalysed by precorrin-3B C17-methyltransferase / cobalt-factor III methyltransferase: KKY_926; cobalt-precorrin 5A hydrolase / cobalt-factor III methyltransferase / precorrin-3B C17-methyltransferase: KKY_3940.
6. Cobalt-precorrin 4 <=> Cobalt-precorrin 5A. Cobalt-precorrin 4 + S-Adenosyl-L-methionine <=> Cobalt-precorrin 5A + S-Adenosyl-L-homocysteine (R05810, EC 2.1.1.271). Catalysed by precorrin-4/cobalt-precorrin-4 C11-methyltransferase: KKY_924.
7. Cobalt-precorrin 5A <=> Cobalt-precorrin 5B. Cobalt-precorrin 5A + H2O <=> Cobalt-precorrin 5B + Acetaldehyde (R07772, EC 3.7.1.12). Catalysed by cobalt-precorrin 5A hydrolase / cobalt-factor III methyltransferase / precorrin-3B C17-methyltransferase: KKY_3940.
8. Cobalt-precorrin 5B <=> Cobalt-precorrin 6. Reaction R07773. No gene is listed for this step.
9. Cobalt-precorrin 6 <=> Cobalt-dihydro-precorrin 6. Cobalt-precorrin 6 + NADH + H+ <=> Cobalt-dihydro-precorrin 6 + NAD+ (R05812, EC 1.3.1.106). Catalysed by precorrin-6A/cobalt-precorrin-6A reductase: KKY_3941.
10. Cobalt-dihydro-precorrin 6 <=> Cobalt-precorrin 7. Cobalt-dihydro-precorrin 6 + S-Adenosyl-L-methionine <=> Cobalt-precorrin 7 + S-Adenosyl-L-homocysteine + CO2 (R07774, EC 2.1.1.196). Catalysed by precorrin-6B C5,15-methyltransferase / cobalt-precorrin-6B C5,C15-methyltransferase: KKY_925.
11. Cobalt-precorrin 7 <=> Cobalt-precorrin 8. Cobalt-precorrin 7 + S-Adenosyl-L-methionine <=> Cobalt-precorrin 8 + S-Adenosyl-L-homocysteine (R07775, EC 2.1.1.289). Catalysed by precorrin-6B C5,15-methyltransferase / cobalt-precorrin-6B C5,C15-methyltransferase: KKY_925.
12. Cobalt-precorrin 8 <=> Cobyrinate (R05814, EC 5.4.99.60). Catalysed by precorrin-8X/cobalt-precorrin-8 methylmutase: KKY_928.
13. Cobyrinate <=> Cob(II)yrinate a,c diamide. Cobyrinate + 2 L-Glutamine + 2 ATP + 2 H2O <=> Cob(II)yrinate a,c diamide + 2 L-Glutamate + 2 ADP + 2 Orthophosphate (R05815, EC 6.3.5.11). Catalysed by cobyrinic acid a,c-diamide synthase: KKY_3943.

## Reaction sequence 45 (genes listed for only part of it)
1. 5-Phospho-alpha-D-ribose 1-diphosphate <=> 1-(5-Phospho-D-ribosyl)-ATP. 1-(5-Phospho-D-ribosyl)-ATP + Diphosphate <=> ATP + 5-Phospho-alpha-D-ribose 1-diphosphate (R01071, EC 2.4.2.17). Catalysed by ATP phosphoribosyltransferase: KKY_455; ATP phosphoribosyltransferase regulatory subunit: KKY_454.
2. 1-(5-Phospho-D-ribosyl)-ATP <=> Phosphoribosyl-AMP. 1-(5-Phospho-D-ribosyl)-ATP + H2O <=> Phosphoribosyl-AMP + Diphosphate (R04035, EC 3.6.1.31). Catalysed by phosphoribosyl-ATP pyrophosphohydrolase: KKY_3352.
3. Phosphoribosyl-AMP <=> 5-(5-Phospho-D-ribosylaminoformimino)-1-(5-phosphoribosyl)-imidazole-4-carboxamide. Phosphoribosyl-AMP + H2O <=> 5-(5-Phospho-D-ribosylaminoformimino)-1-(5-phosphoribosyl)-imidazole-4-carboxamide (R04037, EC 3.5.4.19). Catalysed by phosphoribosyl-AMP cyclohydrolase: KKY_1761.
4. 5-(5-Phospho-D-ribosylaminoformimino)-1-(5-phosphoribosyl)-imidazole-4-carboxamide <=> N-(5'-Phospho-D-1'-ribulosylformimino)-5-amino-1-(5''-phospho-D-ribosyl)-4-imidazolecarboxamide (R04640, EC 5.3.1.16). Catalysed by phosphoribosylformimino-5-aminoimidazole carboxamide ribotide isomerase: KKY_3349.
5. N-(5'-Phospho-D-1'-ribulosylformimino)-5-amino-1-(5''-phospho-D-ribosyl)-4-imidazolecarboxamide <=> D-erythro-1-(Imidazol-4-yl)glycerol 3-phosphate. N-(5'-Phospho-D-1'-ribulosylformimino)-5-amino-1-(5''-phospho-D-ribosyl)-4-imidazolecarboxamide + L-Glutamine <=> D-erythro-1-(Imidazol-4-yl)glycerol 3-phosphate + 1-(5'-Phosphoribosyl)-5-amino-4-imidazolecarboxamide + L-Glutamate (R04558, EC 4.3.2.10). Catalysed by imidazole glycerol-phosphate synthase subunit HisF: KKY_3351; imidazole glycerol-phosphate synthase subunit HisH: KKY_3348.
6. D-erythro-1-(Imidazol-4-yl)glycerol 3-phosphate <=> 3-(Imidazol-4-yl)-2-oxopropyl phosphate. D-erythro-1-(Imidazol-4-yl)glycerol 3-phosphate <=> 3-(Imidazol-4-yl)-2-oxopropyl phosphate + H2O (R03457, EC 4.2.1.19). Catalysed by imidazoleglycerol-phosphate dehydratase: KKY_3346.
7. 3-(Imidazol-4-yl)-2-oxopropyl phosphate <=> L-Histidinol phosphate. L-Histidinol phosphate + 2-Oxoglutarate <=> 3-(Imidazol-4-yl)-2-oxopropyl phosphate + L-Glutamate (R03243, EC 2.6.1.9). Catalysed by histidinol-phosphate aminotransferase: KKY_2953, KKY_3113.
8. L-Histidinol phosphate <=> L-Histidinol. Reaction R03013. No gene is listed for this step.
9. L-Histidinol <=> L-Histidinal. L-Histidinol + NAD+ <=> L-Histidinal + NADH + H+ (R03012, EC 1.1.1.23). Catalysed by histidinol dehydrogenase: KKY_401.
10. L-Histidinal <=> L-Histidine. L-Histidinal + H2O + NAD+ <=> L-Histidine + NADH + H+ (R01163, EC 1.1.1.23). Catalysed by histidinol dehydrogenase: KKY_401.

## Reaction sequence 46 (genes listed for only part of it)
1. Cob(II)yrinate a,c diamide <=> Adenosyl cobyrinate a,c diamide. 2 ATP + 2 Cob(II)yrinate a,c diamide + [Reduced NADPH---hemoprotein reductase] <=> 2 Triphosphate + 2 Adenosyl cobyrinate a,c diamide + [Oxidized NADPH---hemoprotein reductase] (R12184, EC 2.5.1.17). Catalysed by cob(I)alamin adenosyltransferase: KKY_2991; cob(I)alamin adenosyltransferase: KKY_3937.
2. Adenosyl cobyrinate a,c diamide <=> Adenosyl cobyrinate hexaamide. Adenosyl cobyrinate a,c diamide + 4 L-Glutamine + 4 ATP + 4 H2O <=> Adenosyl cobyrinate hexaamide + 4 L-Glutamate + 4 Orthophosphate + 4 ADP (R05225, EC 6.3.5.10). Catalysed by adenosylcobyric acid synthase: KKY_3944.
3. Adenosyl cobyrinate hexaamide <=> Adenosyl cobinamide. ATP + Adenosyl cobyrinate hexaamide + (R)-1-Aminopropan-2-ol <=> ADP + Orthophosphate + Adenosyl cobinamide (R07302, EC 6.3.1.10). Catalysed by adenosylcobinamide-phosphate synthase: KKY_3945.
4. Adenosyl cobinamide <=> Adenosyl cobinamide phosphate. Adenosyl cobinamide + ATP <=> Adenosyl cobinamide phosphate + ADP (R05221, EC 2.7.1.156). Catalysed by adenosylcobinamide kinase / adenosylcobinamide-phosphate guanylyltransferase: KKY_1. Alternatively: Adenosyl cobinamide + GTP <=> Adenosyl cobinamide phosphate + GDP (R06558, EC 2.7.1.156). Catalysed by adenosylcobinamide kinase / adenosylcobinamide-phosphate guanylyltransferase: KKY_1.
  Alternative to steps 3-4: Adenosyl cobyrinate hexaamide <=> Adenosyl cobinamide phosphate. Adenosyl cobyrinate hexaamide + D-1-Aminopropan-2-ol O-phosphate + ATP <=> Adenosyl cobinamide phosphate + ADP + Orthophosphate (R06529, EC 6.3.1.10). Catalysed by adenosylcobinamide-phosphate synthase: KKY_3945.
5. Adenosyl cobinamide phosphate <=> Adenosine-GDP-cobinamide. Adenosyl cobinamide phosphate + GTP <=> Adenosine-GDP-cobinamide + Diphosphate (R05222, EC 2.7.7.62). Catalysed by adenosylcobinamide kinase / adenosylcobinamide-phosphate guanylyltransferase: KKY_1.
6. New starting compound: Dimethylbenzimidazole <=> N1-(5-Phospho-alpha-D-ribosyl)-5,6-dimethylbenzimidazole. Nicotinate D-ribonucleotide + Dimethylbenzimidazole <=> Nicotinate + N1-(5-Phospho-alpha-D-ribosyl)-5,6-dimethylbenzimidazole + H+ (R04148, EC 2.4.2.21). Catalysed by nicotinate-nucleotide--dimethylbenzimidazole phosphoribosyltransferase: KKY_870.
7. N1-(5-Phospho-alpha-D-ribosyl)-5,6-dimethylbenzimidazole <=> alpha-Ribazole. Reaction R04594. No gene is listed for this step.
8. Adenosine-GDP-cobinamide + alpha-Ribazole <=> Cobamide coenzyme. Cobamide coenzyme + GMP <=> Adenosine-GDP-cobinamide + alpha-Ribazole (R05223, EC 2.7.8.26). Catalysed by adenosylcobinamide-GDP ribazoletransferase: KKY_869.

## Reaction sequence 47 (genes listed for only part of it)
1. GTP <=> 2,5-Diamino-6-(5-phospho-D-ribosylamino)pyrimidin-4(3H)-one. GTP + 4 H2O <=> Formate + 2,5-Diamino-6-(5-phospho-D-ribosylamino)pyrimidin-4(3H)-one + 2 Orthophosphate (R00425, EC 3.5.4.25). Catalysed by 3,4-dihydroxy 2-butanone 4-phosphate synthase / GTP cyclohydrolase II: KKY_587.
2. 2,5-Diamino-6-(5-phospho-D-ribosylamino)pyrimidin-4(3H)-one <=> 5-Amino-6-(5'-phosphoribosylamino)uracil. 2,5-Diamino-6-(5-phospho-D-ribosylamino)pyrimidin-4(3H)-one + H2O <=> 5-Amino-6-(5'-phosphoribosylamino)uracil + Ammonia (R03459, EC 3.5.4.26). Catalysed by diaminohydroxyphosphoribosylaminopyrimidine deaminase / 5-amino-6-(5-phosphoribosylamino)uracil reductase: KKY_1125.
3. 5-Amino-6-(5'-phosphoribosylamino)uracil <=> 5-Amino-6-(5'-phospho-D-ribitylamino)uracil. 5-Amino-6-(5'-phospho-D-ribitylamino)uracil + NADP+ <=> 5-Amino-6-(5'-phosphoribosylamino)uracil + NADPH + H+ (R03458, EC 1.1.1.193). Catalysed by diaminohydroxyphosphoribosylaminopyrimidine deaminase / 5-amino-6-(5-phosphoribosylamino)uracil reductase: KKY_1125.
4. 5-Amino-6-(5'-phospho-D-ribitylamino)uracil <=> 5-Amino-6-(1-D-ribitylamino)uracil. Reaction R07280. No gene is listed for this step.
5. New starting compound: D-Ribulose 5-phosphate <=> L-3,4-Dihydroxybutan-2-one 4-phosphate. D-Ribulose 5-phosphate <=> L-3,4-Dihydroxybutan-2-one 4-phosphate + Formate (R07281, EC 4.1.99.12). Catalysed by 3,4-dihydroxy 2-butanone 4-phosphate synthase / GTP cyclohydrolase II: KKY_587.
6. 5-Amino-6-(1-D-ribitylamino)uracil + L-3,4-Dihydroxybutan-2-one 4-phosphate <=> 6,7-Dimethyl-8-(D-ribityl)lumazine. 5-Amino-6-(1-D-ribitylamino)uracil + L-3,4-Dihydroxybutan-2-one 4-phosphate <=> 6,7-Dimethyl-8-(D-ribityl)lumazine + 2 H2O + Orthophosphate (R04457, EC 2.5.1.78). Catalysed by 6,7-dimethyl-8-ribityllumazine synthase: KKY_1127.
7. 6,7-Dimethyl-8-(D-ribityl)lumazine <=> Riboflavin. 2 6,7-Dimethyl-8-(D-ribityl)lumazine <=> Riboflavin + 5-Amino-6-(1-D-ribitylamino)uracil (R00066, EC 2.5.1.9). Catalysed by riboflavin synthase: KKY_1126.
8. Riboflavin <=> FMN. ATP + Riboflavin <=> ADP + FMN (R00549, EC 2.7.1.26). Catalysed by riboflavin kinase / FMN adenylyltransferase: KKY_469.
9. FMN <=> FAD. ATP + FMN <=> Diphosphate + FAD (R00161, EC 2.7.7.2). Catalysed by riboflavin kinase / FMN adenylyltransferase: KKY_469.

## Reaction sequence 48
1. ADP <=> dADP. dADP + Thioredoxin disulfide + H2O <=> Thioredoxin + ADP (R02017, EC 1.17.4.1). Catalysed by ribonucleoside-diphosphate reductase alpha chain: KKY_1558.
2. dADP <=> dATP. ATP + dADP <=> ADP + dATP (R01137, EC 2.7.4.6). Catalysed by nucleoside-diphosphate kinase: KKY_1038.
3. New starting compound: GDP <=> dGDP. dGDP + Thioredoxin disulfide + H2O <=> GDP + Thioredoxin (R02019, EC 1.17.4.1). Catalysed by ribonucleoside-diphosphate reductase alpha chain: KKY_1558.
4. dGDP <=> dGTP. ATP + dGDP <=> ADP + dGTP (R01857, EC 2.7.4.6). Catalysed by nucleoside-diphosphate kinase: KKY_1038.
5. New starting compound: CDP <=> dCDP. dCDP + Thioredoxin disulfide + H2O <=> Thioredoxin + CDP (R02024, EC 1.17.4.1). Catalysed by ribonucleoside-diphosphate reductase alpha chain: KKY_1558.
6. dCDP <=> dCTP. ATP + dCDP <=> ADP + dCTP (R02326, EC 2.7.4.6). Catalysed by nucleoside-diphosphate kinase: KKY_1038.
7. New starting compound: UDP <=> dUDP. dUDP + Thioredoxin disulfide + H2O <=> Thioredoxin + UDP (R02018, EC 1.17.4.1). Catalysed by ribonucleoside-diphosphate reductase alpha chain: KKY_1558.
8. dUDP <=> dUTP. ATP + dUDP <=> ADP + dUTP (R02331, EC 2.7.4.6). Catalysed by nucleoside-diphosphate kinase: KKY_1038.

## Reaction sequence 49 (genes listed for only part of it)
1. Malonyl-[acyl-carrier protein] <=> Malonyl-[acp] methyl ester. Reaction R09543. No gene is listed for this step.
2. Malonyl-[acp] methyl ester <=> 3-Ketoglutaryl-[acp] methyl ester. Malonyl-[acp] methyl ester + Malonyl-[acyl-carrier protein] <=> 3-Ketoglutaryl-[acp] methyl ester + CO2 + Acyl-carrier protein (R10115, EC 2.3.1.179, 2.3.1.41). Catalysed by 3-oxoacyl-[acyl-carrier-protein] synthase I: KKY_3430; 3-oxoacyl-[acyl-carrier-protein] synthase II: KKY_1016, KKY_1839.
3. 3-Ketoglutaryl-[acp] methyl ester <=> 3-Hydroxyglutaryl-[acp] methyl ester. 3-Ketoglutaryl-[acp] methyl ester + NADPH + H+ <=> 3-Hydroxyglutaryl-[acp] methyl ester + NADP+ (R10116, EC 1.1.1.100). Catalysed by 3-oxoacyl-[acyl-carrier protein] reductase: KKY_1014, KKY_2569, KKY_3839, KKY_3848, KKY_p1.
4. 3-Hydroxyglutaryl-[acp] methyl ester <=> Enoylglutaryl-[acp] methyl ester. 3-Hydroxyglutaryl-[acp] methyl ester <=> Enoylglutaryl-[acp] methyl ester + H2O (R10117, EC 4.2.1.59). Catalysed by 3-hydroxyacyl-[acyl-carrier-protein] dehydratase: KKY_1345.
5. Enoylglutaryl-[acp] methyl ester <=> Glutaryl-[acp] methyl ester. Enoylglutaryl-[acp] methyl ester + NADPH + H+ <=> Glutaryl-[acp] methyl ester + NADP+ (R10118, EC 1.3.1.10). Catalysed by enoyl-[acyl-carrier protein] reductase I: KKY_583.
6. Glutaryl-[acp] methyl ester <=> 3-Ketopimeloyl-[acp] methyl ester. Glutaryl-[acp] methyl ester + Malonyl-[acyl-carrier protein] <=> 3-Ketopimeloyl-[acp] methyl ester + CO2 + Acyl-carrier protein (R10119, EC 2.3.1.179, 2.3.1.41). Catalysed by 3-oxoacyl-[acyl-carrier-protein] synthase I: KKY_3430; 3-oxoacyl-[acyl-carrier-protein] synthase II: KKY_1016, KKY_1839.
7. 3-Ketopimeloyl-[acp] methyl ester <=> 3-Hydroxypimeloyl-[acp] methyl ester. 3-Ketopimeloyl-[acp] methyl ester + NADPH + H+ <=> 3-Hydroxypimeloyl-[acp] methyl ester + NADP+ (R10120, EC 1.1.1.100). Catalysed by 3-oxoacyl-[acyl-carrier protein] reductase: KKY_1014, KKY_2569, KKY_3839, KKY_3848, KKY_p1.
8. 3-Hydroxypimeloyl-[acp] methyl ester <=> Enoylpimeloyl-[acp] methyl ester. 3-Hydroxypimeloyl-[acp] methyl ester <=> Enoylpimeloyl-[acp] methyl ester + H2O (R10121, EC 4.2.1.59). Catalysed by 3-hydroxyacyl-[acyl-carrier-protein] dehydratase: KKY_1345.
9. Enoylpimeloyl-[acp] methyl ester <=> Pimeloyl-[acyl-carrier protein] methyl ester. Enoylpimeloyl-[acp] methyl ester + NADPH + H+ <=> Pimeloyl-[acyl-carrier protein] methyl ester + NADP+ (R10122, EC 1.3.1.10). Catalysed by enoyl-[acyl-carrier protein] reductase I: KKY_583.
10. Pimeloyl-[acyl-carrier protein] methyl ester <=> Pimeloyl-[acyl-carrier protein]. Reaction R09725. No gene is listed for this step.

## Reaction sequence 50 (genes listed for only part of it)
1. L-Leucine <=> 4-Methyl-2-oxopentanoate. L-Leucine + 2-Oxoglutarate <=> 4-Methyl-2-oxopentanoate + L-Glutamate (R01090, EC 2.6.1.42). Catalysed by branched-chain amino acid aminotransferase: KKY_2165.
2. 4-Methyl-2-oxopentanoate + Enzyme N6-(lipoyl)lysine => [Dihydrolipoyllysine-residue (2-methylpropanoyl)transferase] S-(3-methylbutanoyl)dihydrolipoyllysine. 4-Methyl-2-oxopentanoate + Thiamin diphosphate <=> 3-Methyl-1-hydroxybutyl-ThPP + CO2 (R07601, EC 1.2.4.4). Catalysed by 2-oxoisovalerate dehydrogenase E1 component subunit alpha: KKY_1077; 2-oxoisovalerate dehydrogenase E1 component subunit beta: KKY_1078. Then: 3-Methyl-1-hydroxybutyl-ThPP + Enzyme N6-(lipoyl)lysine <=> [Dihydrolipoyllysine-residue (2-methylpropanoyl)transferase] S-(3-methylbutanoyl)dihydrolipoyllysine + Thiamin diphosphate (R07602, EC 1.2.4.4). Catalysed by 2-oxoisovalerate dehydrogenase E1 component subunit alpha: KKY_1077; 2-oxoisovalerate dehydrogenase E1 component subunit beta: KKY_1078.
3. [Dihydrolipoyllysine-residue (2-methylpropanoyl)transferase] S-(3-methylbutanoyl)dihydrolipoyllysine <=> 3-Methylbutanoyl-CoA + Enzyme N6-(dihydrolipoyl)lysine. 3-Methylbutanoyl-CoA + Enzyme N6-(dihydrolipoyl)lysine <=> CoA + [Dihydrolipoyllysine-residue (2-methylpropanoyl)transferase] S-(3-methylbutanoyl)dihydrolipoyllysine (R04097, EC 2.3.1.168). Catalysed by 2-oxoisovalerate dehydrogenase E2 component (dihydrolipoyl transacylase): KKY_1079.
4. Enzyme N6-(dihydrolipoyl)lysine <=> Enzyme N6-(lipoyl)lysine. Reaction R07618 (KKY_1387, KKY_3186), as in step 6 of reaction sequence 4.
5. From the product of step 3: 3-Methylbutanoyl-CoA <=> 3-Methylcrotonyl-CoA. 3-Methylbutanoyl-CoA + FAD <=> 3-Methylcrotonyl-CoA + FADH2 (R04095, EC 1.3.8.4). Catalysed by isovaleryl-CoA dehydrogenase: KKY_1080.
6. 3-Methylcrotonyl-CoA <=> 3-Methylglutaconyl-CoA. ATP + 3-Methylcrotonyl-CoA + HCO3- <=> ADP + Orthophosphate + 3-Methylglutaconyl-CoA (R04138, EC 6.4.1.4). Catalysed by 3-methylcrotonyl-CoA carboxylase alpha subunit: KKY_1083; 3-methylcrotonyl-CoA carboxylase beta subunit: KKY_1082.
7. 3-Methylglutaconyl-CoA <=> (S)-3-Hydroxy-3-methylglutaryl-CoA. Reaction R02085. No gene is listed for this step.
8. (S)-3-Hydroxy-3-methylglutaryl-CoA <=> Acetoacetate. Reaction R01360. No gene is listed for this step.

## Reaction sequence 51 (genes listed for only part of it)
1. L-Aspartate <=> 4-Phospho-L-aspartate. Reaction R00480 (KKY_2898, KKY_3695), as in step 1 of reaction sequence 8.
2. 4-Phospho-L-aspartate <=> L-Aspartate 4-semialdehyde. Reaction R02291 (KKY_3218), as in step 2 of reaction sequence 8.
3. L-Aspartate 4-semialdehyde <=> L-Homoserine. L-Homoserine + NAD+ <=> L-Aspartate 4-semialdehyde + NADH + H+ (R01773, EC 1.1.1.3). Catalysed by homoserine dehydrogenase: KKY_1161. Alternatively: L-Homoserine + NADP+ <=> L-Aspartate 4-semialdehyde + NADPH + H+ (R01775, EC 1.1.1.3). Catalysed by homoserine dehydrogenase: KKY_1161.
4. L-Homoserine <=> O-Succinyl-L-homoserine. Succinyl-CoA + L-Homoserine <=> CoA + O-Succinyl-L-homoserine (R01777, EC 2.3.1.46). Catalysed by homoserine O-succinyltransferase/O-acetyltransferase: KKY_1885.
5. O-Succinyl-L-homoserine <=> L-Cystathionine. Reaction R03260. No gene is listed for this step.
6. From the product of step 3: L-Homoserine <=> O-Phospho-L-homoserine. Reaction R01771. No gene is listed for this step.
7. O-Phospho-L-homoserine <=> L-Cystathionine. Reaction R13363. No gene is listed for this step.
8. L-Cystathionine <=> L-Homocysteine. L-Cystathionine + H2O <=> L-Homocysteine + Ammonia + Pyruvate (R01286, EC 4.4.1.13). Catalysed by cysteine-S-conjugate beta-lyase: KKY_1285.
9. L-Homocysteine <=> L-Methionine. 5-Methyltetrahydrofolate + L-Homocysteine <=> Tetrahydrofolate + L-Methionine (R00946, EC 2.1.1.13). Catalysed by 5-methyltetrahydrofolate--homocysteine methyltransferase: KKY_2298.

## Reaction sequence 52 (genes listed for only part of it)
1. L-Glutamate <=> L-Glutamyl-tRNA(Glu). tRNA(Glu) + L-Glutamate + ATP <=> L-Glutamyl-tRNA(Glu) + Diphosphate + AMP (R05578, EC 6.1.1.17). Catalysed by glutamyl-tRNA synthetase: KKY_1350, KKY_883.
2. L-Glutamyl-tRNA(Glu) <=> (S)-4-Amino-5-oxopentanoate. Reaction R04109. No gene is listed for this step.
3. (S)-4-Amino-5-oxopentanoate <=> 5-Aminolevulinate. Reaction R02272. No gene is listed for this step.
4. 5-Aminolevulinate <=> Porphobilinogen. 2 5-Aminolevulinate <=> Porphobilinogen + 2 H2O (R00036, EC 4.2.1.24). Catalysed by porphobilinogen synthase: KKY_1117.
5. Porphobilinogen <=> Hydroxymethylbilane. 4 Porphobilinogen + H2O <=> Hydroxymethylbilane + 4 Ammonia (R00084, EC 2.5.1.61). Catalysed by hydroxymethylbilane synthase: KKY_3233.
6. Hydroxymethylbilane <=> Uroporphyrinogen III. Hydroxymethylbilane <=> Uroporphyrinogen III + H2O (R03165, EC 4.2.1.75). Catalysed by uroporphyrinogen-III synthase: KKY_3234.
7. Uroporphyrinogen III <=> Coproporphyrinogen III. Uroporphyrinogen III <=> Coproporphyrinogen III + 4 CO2 (R03197, EC 4.1.1.37). Catalysed by uroporphyrinogen decarboxylase: KKY_3331.
8. Coproporphyrinogen III <=> Protoporphyrinogen IX. Coproporphyrinogen III + Oxygen <=> Protoporphyrinogen IX + 2 CO2 + 2 H2O (R03220, EC 1.3.3.3). Catalysed by coproporphyrinogen III oxidase: KKY_2199.
9. Protoporphyrinogen IX <=> Protoporphyrin. Reaction R03222 or R09489 or R12605. No gene is listed for this step.
10. Protoporphyrin <=> Heme. Protoporphyrin + Fe2+ <=> Heme + 2 H+ (R00310, EC 4.98.1.1). Catalysed by protoporphyrin/coproporphyrin ferrochelatase: KKY_2721.

## Reaction sequence 53 (genes listed for only part of it)
1. D-Glyceraldehyde 3-phosphate + Pyruvate <=> 1-Deoxy-D-xylulose 5-phosphate. Pyruvate + D-Glyceraldehyde 3-phosphate <=> 1-Deoxy-D-xylulose 5-phosphate + CO2 (R05636, EC 2.2.1.7). Catalysed by 1-deoxy-D-xylulose-5-phosphate synthase: KKY_2513.
2. 1-Deoxy-D-xylulose 5-phosphate <=> 2-C-Methyl-D-erythritol 4-phosphate. Reaction R05688. No gene is listed for this step.
3. 2-C-Methyl-D-erythritol 4-phosphate <=> 4-(Cytidine 5'-diphospho)-2-C-methyl-D-erythritol. 2-C-Methyl-D-erythritol 4-phosphate + CTP <=> 4-(Cytidine 5'-diphospho)-2-C-methyl-D-erythritol + Diphosphate (R05633, EC 2.7.7.60). Catalysed by 2-C-methyl-D-erythritol 4-phosphate cytidylyltransferase / 2-C-methyl-D-erythritol 2,4-cyclodiphosphate synthase: KKY_1392.
4. 4-(Cytidine 5'-diphospho)-2-C-methyl-D-erythritol <=> 2-Phospho-4-(cytidine 5'-diphospho)-2-C-methyl-D-erythritol. 4-(Cytidine 5'-diphospho)-2-C-methyl-D-erythritol + ATP <=> 2-Phospho-4-(cytidine 5'-diphospho)-2-C-methyl-D-erythritol + ADP (R05634, EC 2.7.1.148). Catalysed by 4-diphosphocytidyl-2-C-methyl-D-erythritol kinase: KKY_540.
5. 2-Phospho-4-(cytidine 5'-diphospho)-2-C-methyl-D-erythritol <=> 2-C-Methyl-D-erythritol 2,4-cyclodiphosphate. 2-Phospho-4-(cytidine 5'-diphospho)-2-C-methyl-D-erythritol <=> 2-C-Methyl-D-erythritol 2,4-cyclodiphosphate + CMP (R05637, EC 4.6.1.12). Catalysed by 2-C-methyl-D-erythritol 4-phosphate cytidylyltransferase / 2-C-methyl-D-erythritol 2,4-cyclodiphosphate synthase: KKY_1392.
6. 2-C-Methyl-D-erythritol 2,4-cyclodiphosphate <=> 1-Hydroxy-2-methyl-2-butenyl 4-diphosphate. 2-C-Methyl-D-erythritol 2,4-cyclodiphosphate + 2 Reduced ferredoxin <=> 1-Hydroxy-2-methyl-2-butenyl 4-diphosphate + H2O + 2 Oxidized ferredoxin (R08689, EC 1.17.7.1). Catalysed by (E)-4-hydroxy-3-methylbut-2-enyl-diphosphate synthase: KKY_3052. Alternatively: 1-Hydroxy-2-methyl-2-butenyl 4-diphosphate + H2O + Oxidized flavodoxin <=> 2-C-Methyl-D-erythritol 2,4-cyclodiphosphate + Reduced flavodoxin (R10859, EC 1.17.7.3). Catalysed by (E)-4-hydroxy-3-methylbut-2-enyl-diphosphate synthase: KKY_3052.
7. 1-Hydroxy-2-methyl-2-butenyl 4-diphosphate <=> Isopentenyl diphosphate. 1-Hydroxy-2-methyl-2-butenyl 4-diphosphate + 2 Reduced ferredoxin + 2 H+ <=> Isopentenyl diphosphate + 2 Oxidized ferredoxin + H2O (R05884, EC 1.17.7.4). Catalysed by 4-hydroxy-3-methylbut-2-en-1-yl diphosphate reductase: KKY_555.
8. Isopentenyl diphosphate <=> Dimethylallyl diphosphate. Reaction R01123. No gene is listed for this step.

## Reaction sequence 54
1. L-Glutamine <=> Carbamoyl phosphate. 2 ATP + L-Glutamine + HCO3- + H2O <=> 2 ADP + Orthophosphate + L-Glutamate + Carbamoyl phosphate (R00575, EC 6.3.5.5). Catalysed by carbamoyl-phosphate synthase large subunit: KKY_2117; carbamoyl-phosphate synthase small subunit: KKY_2106.
2. Carbamoyl phosphate <=> N-Carbamoyl-L-aspartate. Carbamoyl phosphate + L-Aspartate <=> Orthophosphate + N-Carbamoyl-L-aspartate (R01397, EC 2.1.3.2). Catalysed by aspartate carbamoyltransferase catalytic subunit: KKY_1602.

The pathway described above: Metabolic pathways - Pelagibacterium halotolerans
KEGG pathway phl01100
